Phosphatidylcholine Biosynthesis PC(20:5(5Z,8Z,11Z,14Z,17Z)/20:5(5Z,8Z,11Z,14Z,17Z)) (SMP0014785, PW015656)

Organism: Homo sapiens
Category: Metabolite Pathway / Metabolic

Summary
Phosphatidylcholines (PC) are a class of phospholipids that incorporate a phosphocholine headgroup into a diacylglycerol backbone. They are the most abundant phospholipid in eukaryotic cell membranes and has both structural and signalling roles. In eukaryotes, there exist two phosphatidylcholine biosynthesis pathways: the Kennedy pathway and the methylation pathway. The Kennedy pathway begins with the direct phosphorylation of free choline into phosphocholine followed by conversion into CDP-choline and subsequently phosphatidylcholine. It is the major synthesis route in animals. The methylation pathway involves the 3 successive methylations of phosphatidylethanolamine to form phosphatidylcholine. The first reaction of the Kennedy pathway involves the cytosol-localized enzyme choline/ethanolamine kinase catalyzing the conversion of choline into phosphocholine. Second, choline-phosphate cytidylyltransferase, localized to the endoplasmic reticulum membrane, catalyzes the conversion of phosphocholine to CDP-choline. Last, choline/ethanolaminephosphotransferase catalyzes phosphatidylcholine biosynthesis from CDP-choline. It requires either magnesium or manganese ions as cofactors. A parallel Kennedy pathway forms phosphatidylethanolamine from ethanolamine - the only difference being a different enzyme, ethanolamine-phosphate cytidylyltransferase, catalyzing the second step. Phosphatidylethanolamine is also synthesized from phosphatidylserine in the mitochondrial membrane by phosphatidylserine decarboxylase. Phosphatidylethanolamine funnels into the methylation pathway in which phosphatidylethanolamine N-methyltransferase (PEMT) then catalyzes three sequential N-methylation steps to convert phosphatidylethanolamine to phosphatidylcholine. PEMT uses S-adenosyl-L-methionine as a methyl donor.

Steps
1. Ethanolamine + Adenosine triphosphate => Adenosine diphosphate + Hydrogen Ion + O-Phosphoethanolamine; catalysed by Choline kinase alpha (CHKA); EC 2.7.1.82
2. Cytidine triphosphate + O-Phosphoethanolamine => CDP-Ethanolamine + Pyrophosphate; catalysed by Ethanolamine-phosphate cytidylyltransferase (PCYT2); EC 2.7.7.14
3. CDP-Ethanolamine + DG(20:5(5Z,8Z,11Z,14Z,17Z)/20:5(5Z,8Z,11Z,14Z,17Z)/0:0) => Cytidine monophosphate + PE(20:5(5Z,8Z,11Z,14Z,17Z)/20:5(5Z,8Z,11Z,14Z,17Z)); catalysed by Choline/ethanolaminephosphotransferase 1 (CEPT1)
4. PE(20:5(5Z,8Z,11Z,14Z,17Z)/20:5(5Z,8Z,11Z,14Z,17Z)) + S-Adenosylmethionine => S-Adenosylhomocysteine + PE-NMe(20:5(5Z,8Z,11Z,14Z,17Z)/20:5(5Z,8Z,11Z,14Z,17Z)); catalysed by Phosphatidylethanolamine N-methyltransferase (PEMT)
5. PE-NMe(20:5(5Z,8Z,11Z,14Z,17Z)/20:5(5Z,8Z,11Z,14Z,17Z)) + S-Adenosylmethionine => S-Adenosylhomocysteine + PE-NMe2(20:5(5Z,8Z,11Z,14Z,17Z)/20:5(5Z,8Z,11Z,14Z,17Z)); catalysed by Phosphatidylethanolamine N-methyltransferase (PEMT); EC 2.1.1.71
6. S-Adenosylmethionine + PE-NMe2(20:5(5Z,8Z,11Z,14Z,17Z)/20:5(5Z,8Z,11Z,14Z,17Z)) => S-Adenosylhomocysteine + PC(20:5(5Z,8Z,11Z,14Z,17Z)/20:5(5Z,8Z,11Z,14Z,17Z)); catalysed by Phosphatidylethanolamine N-methyltransferase (PEMT); EC 2.1.1.71
7. Choline + Adenosine triphosphate => Adenosine diphosphate + Phosphorylcholine; catalysed by Choline kinase alpha (CHKA)
8. Cytidine triphosphate + Phosphorylcholine => CDP-Choline + Pyrophosphate; catalysed by Choline-phosphate cytidylyltransferase A (PCYT1A); EC 2.7.7.15
9. CDP-Choline + DG(20:5(5Z,8Z,11Z,14Z,17Z)/20:5(5Z,8Z,11Z,14Z,17Z)/0:0) => Cytidine monophosphate + Hydrogen Ion + PC(20:5(5Z,8Z,11Z,14Z,17Z)/20:5(5Z,8Z,11Z,14Z,17Z)); catalysed by Choline/ethanolaminephosphotransferase 1 (CEPT1)
10. PS(20:5(5Z,8Z,11Z,14Z,17Z)/20:5(5Z,8Z,11Z,14Z,17Z)) => Carbon dioxide + PE(20:5(5Z,8Z,11Z,14Z,17Z)/20:5(5Z,8Z,11Z,14Z,17Z)); catalysed by Phosphatidylserine decarboxylase proenzyme (PISD)

Proteins
Phosphatidylethanolamine N-methyltransferase (PEMT, Q9UBM1); Phosphatidylserine decarboxylase proenzyme (PISD, Q9UG56); Ethanolamine-phosphate cytidylyltransferase (PCYT2, Q99447); Choline/ethanolaminephosphotransferase 1 (CEPT1, Q9Y6K0); Choline kinase alpha (CHKA, P35790); Choline-phosphate cytidylyltransferase A (PCYT1A, P49585)

Metabolites
Adenosine diphosphate; Adenosine triphosphate; CDP-Choline; CDP-Ethanolamine; Carbon dioxide; Choline; Cytidine monophosphate; Cytidine triphosphate; DG(20:5(5Z,8Z,11Z,14Z,17Z)/20:5(5Z,8Z,11Z,14Z,17Z)/0:0); Ethanolamine; Hydrogen Ion; O-Phosphoethanolamine; PC(20:5(5Z,8Z,11Z,14Z,17Z)/20:5(5Z,8Z,11Z,14Z,17Z)); PE(20:5(5Z,8Z,11Z,14Z,17Z)/20:5(5Z,8Z,11Z,14Z,17Z)); PE-NMe(20:5(5Z,8Z,11Z,14Z,17Z)/20:5(5Z,8Z,11Z,14Z,17Z)); PE-NMe2(20:5(5Z,8Z,11Z,14Z,17Z)/20:5(5Z,8Z,11Z,14Z,17Z)); PS(20:5(5Z,8Z,11Z,14Z,17Z)/20:5(5Z,8Z,11Z,14Z,17Z)); Phosphorylcholine; Pyrophosphate; S-Adenosylhomocysteine; S-Adenosylmethionine

References
PMID 19915674, PMID 22791820, PMID 10893425, PMID 24387990, PMID 24387991, PMID 7918629, PMID 9083101, PMID 14702039